Reactions with no subsystem in an organism or community that the file does not name (part 6 of 11)
Subsystem of The Consensus Genome-Scale Metabolic Model of Yeast (SysBioChalmers/MESBcourse), a genome-scale metabolic model of an organism or community that the file does not name. It holds 1840 reactions and 383 genes.

- dolichyl D-mannosyl phosphate + G10595 <-> dolichyl phosphate + H+ + G10596 in the endoplasmic reticulum. Alpha-1,2-mannosyltransferase ALG9 (EC 2.4.1.259) (EC 2.4.1.261) (Asparagine-linked glycosylation protein 9) (Dol-P-Man:Man(6)GlcNAc(2)-PP-Dol alpha-1,2-mannosyltransferase) (Dol-P-Man:Man(8)GlcNAc(2)-PP-Dol alpha-1,2-mannosyltransferase), encoded by COBRAProtein1106 [ALG9]. KEGG R06259.
- dolichyl D-mannosyl phosphate + G10597 <-> dolichyl phosphate + G00007 in the endoplasmic reticulum. Alpha-1,2-mannosyltransferase ALG9 (EC 2.4.1.259) (EC 2.4.1.261) (Asparagine-linked glycosylation protein 9) (Dol-P-Man:Man(6)GlcNAc(2)-PP-Dol alpha-1,2-mannosyltransferase) (Dol-P-Man:Man(8)GlcNAc(2)-PP-Dol alpha-1,2-mannosyltransferase), encoded by COBRAProtein1106 [ALG9]. KEGG R06261.
- dolichyl D-mannosyl phosphate + G10596 <-> dolichyl phosphate + G10597 in the endoplasmic reticulum. Dol-P-Man:Man(7)GlcNAc(2)-PP-Dol alpha-1,6-mannosyltransferase (EC 2.4.1.260) (Asparagine-linked glycosylation protein 12) (Dolichyl-P-Man:Man(7)GlcNAc(2)-PP-dolichyl-alpha-1,6-mannosyltransferase) (Extracellular mutant protein 39) (Mannosyltransferase ALG12), encoded by COBRAProtein1108 [ALG12]. KEGG R06260.
- Dolichyl beta-D-glucosyl phosphate + G00007 <-> dolichyl phosphate + H+ + G10598 in the endoplasmic reticulum. dolichyl beta-D-glucosyl phosphate:D-Man-alpha-(1->2)-D-Man-alpha-(1->2)-D-Man-alpha-(1->3)-[D-Man-alpha-(1->2)-D-Man-alpha-(1->3)-[D-Man-alpha-(1->2)-D-Man-alpha-(1->6)]-D-Man-alpha-(1->6)]-D-Man-beta-(1->4)-D-GlcNAc-beta-(1->4)-D-GlcNAc-diphosphodolichol alpha-1,3-glucosyltransferase (EC 2.4.1.267), encoded by COBRAProtein1110 [ALG6]. KEGG R06262.
- Dolichyl beta-D-glucosyl phosphate + G10598 <-> dolichyl phosphate + H+ + G10599 in the endoplasmic reticulum. dolichyl beta-D-glucosyl phosphate:D-Glc-alpha-(1->3)-D-Man-alpha-(1->2)-D-Man-alpha-(1->2)-D-Man-alpha-(1->3)-[D-Man-alpha-(1->2)-D-Man-alpha-(1->3)-[D-Man-alpha-(1->2)-D-Man-alpha-(1->6)]-D-Man-alpha-(1->6)]-D-Man-beta-(1->4)-D-GlcNAc-beta-(1->4)-D-GlcNAc-diphosphodolichol alpha-1,3-glucosyltransferase (EC 2.4.1.265), encoded by COBRAProtein1111 [ALG8]. KEGG R06263.
- dolichyl D-mannosyl phosphate + G00149 <-> dolichyl phosphate + H+ + G00140 in the endoplasmic reticulum. GPI mannosyltransferase 4 (EC 2.4.1.-) (GPI mannosyltransferase IV) (GPI-MT-IV), encoded by COBRAProtein1112 [SMP3]. KEGG R07129.
- dolichyl phosphate + UDP-D-glucose <-> UDP + Dolichyl beta-D-glucosyl phosphate in the endoplasmic reticulum. UDPglucose:dolichyl-phosphate beta-D-glucosyltransferase (EC 2.4.1.117), encoded by COBRAProtein1121 [ALG5]. KEGG R01005.
- Protein asparagine + G00008 <-> H+ + Dolichyl diphosphate + G00009 in the endoplasmic reticulum. Dolichyl-diphosphooligosaccharide--protein glycosyltransferase subunit STT3 (Oligosaccharyl transferase subunit STT3) (EC 2.4.99.18), encoded by COBRAProtein1067 [STT3]. KEGG R05976.
- H2O + G00009 <-> G00171 + D-glucose in the endoplasmic reticulum. Mannosyl-oligosaccharide glucosidase (EC 3.2.1.106) (Processing A-glucosidase I) (Glucosidase I), encoded by COBRAProtein1068 [CWH41]. KEGG R05979.
- H2O + G00171 <-> D-glucose + G00010 in the endoplasmic reticulum. Glucosidase 2 subunit alpha (EC 3.2.1.84) (Alpha-glucosidase II subunit alpha) (Glucosidase II subunit alpha) (Reversal of TOR2 lethality protein 2), encoded by COBRAProtein990 [ROT2]. KEGG R05980.
- H2O + G00010 <-> D-glucose + G00011 in the endoplasmic reticulum. Glucosidase 2 subunit alpha (EC 3.2.1.84) (Alpha-glucosidase II subunit alpha) (Glucosidase II subunit alpha) (Reversal of TOR2 lethality protein 2), encoded by COBRAProtein990 [ROT2]. KEGG R05981.
- 4 H2O + G00011 <-> G00012 + 4 D-mannose in the endoplasmic reticulum. Endoplasmic reticulum mannosyl-oligosaccharide 1,2-alpha-mannosidase (EC 3.2.1.113) (ER alpha-1,2-mannosidase) (Man(9)-alpha-mannosidase) (EC 3.2.1.-), encoded by COBRAProtein1085 [MNS1] or COBRAProtein1086 [MNL2]. KEGG R05982.
- H2O + G00011 <-> G10694 + D-mannose in the endoplasmic reticulum. alpha 1,2-mannosyloligosaccharide alpha-D-mannohydrolase (EC 3.2.1.113, 3.2.1.-), encoded by COBRAProtein1085 [MNS1] or COBRAProtein1086 [MNL2]. KEGG R06722.
- GDP-alpha-D-mannose + G10694 <-> H+ + GDP + G01813 in the endoplasmic reticulum. Initiation-specific alpha-1,6-mannosyltransferase (EC 2.4.1.232) (Outer chain elongation protein 1), encoded by COBRAProtein1069 [OCH1]. KEGG R08599.
- dTTP [extracellular] <-> dTTP [cytoplasm]. dTTP uniport, no gene assigned.
- dTTP + H2O -> diphosphate + dTMP + H+ in the cytoplasm. dTTP diphosphohydrolase (EC 3.6.1.9), encoded by COBRAProtein931 [HAM1]. KEGG R11323.
- dTMP + H2O -> phosphate + thymidine in the cytoplasm. 5'-nucleotidase (dTMP), no gene assigned.
- ATP + thymidine -> ADP + dTMP + H+ in the cytoplasm. thymidine kinase (ATP:thymidine), no gene assigned.
- thymidine [extracellular] <-> thymidine [cytoplasm]. thymidine transport, no gene assigned.
- dUDP [cytoplasm] <-> dUDP [nucleus]. dUDP diffusion, no gene assigned.
- farnesyl diphosphate [cytoplasm] <-> farnesyl diphosphate [mitochondrion]. farnesyl diphosphate transport, no gene assigned.
- myristate [extracellular] <-> myristate [cytoplasm]. myristate (n-C14:0) transport, no gene assigned.
- myristate [cytoplasm] <-> myristate [peroxisome]. fatty acid transport, no gene assigned.
- myristate [cytoplasm] <-> myristate [endoplasmic reticulum membrane]. myristate transport, cytoplasm-ER membrane, no gene assigned.
- myristate [endoplasmic reticulum membrane] <-> myristate [lipid particle]. myristate transport, ER membrane-lipid particle, no gene assigned.
- ATP + FMN + H+ -> diphosphate + FAD in the mitochondrion. FMN adenylyltransferase, encoded by COBRAProtein128 [FAD1].
- formate [mitochondrion] -> formate [cytoplasm]. formate transport, no gene assigned.
- formate [extracellular] <-> formate [cytoplasm]. formate transport, no gene assigned.
- ATP + D-fructose 1-phosphate -> ADP + D-fructose 1,6-bisphosphate + H+ in the cytoplasm. fructose-1-phosphate kinase, no gene assigned.
- GDP [Golgi] <-> GDP [cytoplasm]. GDP transport, no gene assigned.
- GDP [cytoplasm] <-> GDP [nucleus]. GDP transport, no gene assigned.
- glycerol 3-phosphate [cytoplasm] <-> glycerol 3-phosphate [mitochondrion]. glycerol-3-phosphate shuttle, no gene assigned. PMID 22672422.
- glycerol 3-phosphate [mitochondrion] <-> glycerol 3-phosphate [mitochondrial membrane]. glycerol 3-phosphate transport, mitochondrion-mitochondrial membrane, no gene assigned.
- guanosine [extracellular] -> guanosine [cytoplasm]. guanosine transport, no gene assigned.
- H+ [extracellular] -> H+ [cytoplasm]. H+ diffusion, no gene assigned.
- H+ [cytoplasm] <-> H+ [endoplasmic reticulum]. H+ diffusion, no gene assigned.
- H+ [cytoplasm] <-> H+ [Golgi]. H+ diffusion, no gene assigned.
- H+ [cytoplasm] <-> H+ [lipid particle]. H+ diffusion, no gene assigned.
- H+ [cytoplasm] <-> H+ [nucleus]. H+ diffusion, no gene assigned.
- H+ [cytoplasm] <-> H+ [peroxisome]. H+ diffusion, no gene assigned.
- H+ [cytoplasm] <-> H+ [vacuole]. H+ diffusion, no gene assigned.
- palmitate [extracellular] <-> palmitate [cytoplasm]. hexadecanoate (n-C16:0) transport, no gene assigned.
- palmitate -> 0.255421 fatty acid backbone + 0.256429 C16:0 chain in the cytoplasm. palmitate [cytoplasm] SLIME rxn, no gene assigned.
- palmitate [cytoplasm] <-> palmitate [peroxisome]. fatty acid transport, no gene assigned.
- palmitate [cytoplasm] <-> palmitate [endoplasmic reticulum membrane]. palmitate transport, cytoplasm-ER membrane, no gene assigned.
- palmitate [cytoplasm] <-> palmitate [lipid particle]. hexadecanoate (n-C16:0) transport, cytoplasm-lipid particle, no gene assigned.
- palmitate [cell envelope] <-> palmitate [cytoplasm]. palmitate transport, cell envelope-cytoplasm, no gene assigned.
- palmitate [mitochondrial membrane] <-> palmitate [cytoplasm]. palmitate transport, mitochondrial membrane-cytoplasm, no gene assigned.
- palmitoleate [extracellular] <-> palmitoleate [cytoplasm]. hexadecenoate (n-C16:1) transport, no gene assigned.
- palmitoleate -> 0.253405 fatty acid backbone + 0.254413 C16:1 chain in the cytoplasm. palmitoleate [cytoplasm] SLIME rxn, no gene assigned.
- palmitoleate [cytoplasm] <-> palmitoleate [peroxisome]. fatty acid transport, no gene assigned.
- palmitoleate [cytoplasm] <-> palmitoleate [endoplasmic reticulum membrane]. palmitoleate transport, cytoplasm-ER membrane, no gene assigned.
- palmitoleate [cytoplasm] <-> palmitoleate [lipid particle]. hexadecenoate (n-C16:1) transport, cytoplasm-lipid particle, no gene assigned.
- palmitoleate [cell envelope] <-> palmitoleate [cytoplasm]. palmitoleate transport, cell envelope-cytoplasm, no gene assigned.
- hydrogen peroxide [cytoplasm] <-> hydrogen peroxide [nucleus]. hydrogen peroxide transport, no gene assigned.
- 3-hydroxy-3-methylglutaryl-CoA [cytoplasm] <-> 3-hydroxy-3-methylglutaryl-CoA [mitochondrion]. hydroxymethylglutaryl-CoA transport, no gene assigned.
- hypoxanthine [extracellular] <-> hypoxanthine [cytoplasm]. hypoxanthine transport, no gene assigned.
- indol-3-ylacetaldehyde [cytoplasm] <-> indol-3-ylacetaldehyde [mitochondrion]. indole-3-acetaldehyde transport, no gene assigned.
- indol-3-ylacetaldehyde [cytoplasm] <-> indol-3-ylacetaldehyde [extracellular]. indole-3-acetaldehyde transport, no gene assigned.
- inosine [extracellular] -> inosine [cytoplasm]. inosine transport, no gene assigned.
- ATP + inosine -> ADP + H+ + IMP in the cytoplasm. insosine kinase, no gene assigned.
- 1-pyrroline-3-hydroxy-5-carboxylic acid + H+ + H2O -> L-4-hydroxyglutamic semialdehyde in the mitochondrion. L-1-pyrroline-3-hydroxy-5-carboxylate spontaneous conversion to L-4-hydroxyglutamate semialdehyde, no gene assigned.
- H+ + L-2-amino-3-oxobutanoate -> aminoacetone + CO2 in the cytoplasm. L-2-amino-3-oxobutanoate decarboxylation (spontaneous), no gene assigned.
- aminoacetone + H2O + oxygen -> ammonium + hydrogen peroxide + methylglyoxal in the cytoplasm. Aminoacetone:oxygen oxidoreductase(deaminating)(flavin-containing), no gene assigned. PMID 3086094.
- L-arabinitol [extracellular] <-> L-arabinitol [cytoplasm]. L-arabinitol transport, no gene assigned.
- L-arabinitol + NAD -> H+ + NADH + L-xylulose in the cytoplasm. L-arabinitol:NAD+ 4-oxidoreductase (L-xylulose-forming) (EC 1.1.1.12), no gene assigned. KEGG R01903; MetaNetX MNXR95187.
- L-arabinose [extracellular] <-> L-arabinose [cytoplasm]. L-arabinoase transport, no gene assigned.
- (R)-carnitine [mitochondrion] -> (R)-carnitine [cytoplasm]. L-carnitine transport, no gene assigned.
- erythro-4-hydroxy-L-glutamic acid [cytoplasm] <-> erythro-4-hydroxy-L-glutamic acid [mitochondrion]. L-erythro-4-hydroxyglutamate transport, no gene assigned.
- erythro-4-hydroxy-L-glutamic acid [cytoplasm] <-> erythro-4-hydroxy-L-glutamic acid [peroxisome]. L-erythro-4-hydroxyglutamate transport, no gene assigned.
- L-glutamic 5-semialdehyde <-> 1-pyrroline-5-carboxylate + H+ + H2O in the cytoplasm. L-glutamate 5-semialdehyde dehydratase, no gene assigned.
- L-homoserine [extracellular] <-> L-homoserine [cytoplasm]. L-homoserine transport, no gene assigned.
- L-isoleucine [mitochondrion] -> L-isoleucine [cytoplasm]. L-isoleucine transport, no gene assigned.
- L-glucitol [extracellular] <-> L-glucitol [cytoplasm]. L-sorbitol transport, no gene assigned.
- L-sorbose [extracellular] <-> L-sorbose [cytoplasm]. L-sorbose transport, no gene assigned.
- NAD + L-iditol <-> H+ + L-sorbose + NADH in the cytoplasm. D-Iditol:NAD+ 2-oxidoreductase (EC 1.1.1.14), encoded by COBRAProtein967 [SOR2]. KEGG R02896.
- mannan [cytoplasm] <-> mannan [endoplasmic reticulum]. mannan transport, no gene assigned.
- NADPH [cytoplasm] <-> NADPH [endoplasmic reticulum]. NADPH transport, no gene assigned.
- ammonium [cytoplasm] <-> ammonium [mitochondrion]. NH3 transport, no gene assigned.
- NMN [extracellular] -> NMN [cytoplasm]. NMN transport, no gene assigned.
- NMN [cytoplasm] <-> NMN [nucleus]. NMN transport, no gene assigned.
- NMN [cytoplasm] <-> NMN [peroxisome]. NMN transport, no gene assigned.
- oxygen [cytoplasm] <-> oxygen [endoplasmic reticulum]. O2 transport, no gene assigned.
- oxygen [cytoplasm] <-> oxygen [mitochondrion]. O2 transport, no gene assigned.
- oxygen [extracellular] <-> oxygen [cytoplasm]. O2 transport, no gene assigned.
- oxygen [cytoplasm] <-> oxygen [peroxisome]. O2 transport, no gene assigned.
- stearate [extracellular] <-> stearate [cytoplasm]. octadecanoate (n-C18:0) transport, no gene assigned.
- stearate [cytoplasm] <-> stearate [peroxisome]. octadecanoate (n-C18:0) transport, no gene assigned. PMID 8993619.
- stearate -> 0.283475 fatty acid backbone + 0.284483 C18:0 chain in the cytoplasm. stearate [cytoplasm] SLIME rxn, no gene assigned.
- stearate [cytoplasm] <-> stearate [endoplasmic reticulum membrane]. stearate transport, cytoplasm-ER membrane, no gene assigned.
- stearate [cytoplasm] <-> stearate [lipid particle]. octadecanoate (n-C18:0) transport, cytoplasm-lipid particle, no gene assigned.
- stearate [cell envelope] <-> stearate [cytoplasm]. stearate transport, cell envelope-cytoplasm, no gene assigned.
- stearate [mitochondrial membrane] <-> stearate [cytoplasm]. stearate transport, mitochondrial membrane-cytoplasm, no gene assigned.
- glutathione disulfide [extracellular] -> glutathione disulfide [cytoplasm]. oxidized glutathione uniport, no gene assigned.
- palmitoyl-CoA [cytoplasm] <-> palmitoyl-CoA [endoplasmic reticulum]. palmitoyl-CoA transport, no gene assigned.
- adenosine 3',5'-bismonophosphate [extracellular] <-> adenosine 3',5'-bismonophosphate [cytoplasm]. PAP uniport, no gene assigned.
- phenylacetaldehyde [cytoplasm] <-> phenylacetaldehyde [extracellular]. phenylacetaldehyde transport, no gene assigned.
- phenylacetaldehyde [cytoplasm] <-> phenylacetaldehyde [mitochondrion]. phenylacetaldehyde transport, no gene assigned.
- phosphate [cytoplasm] <-> phosphate [vacuole]. phosphate transport, no gene assigned.
- protoporphyrinogen [cytoplasm] <-> protoporphyrinogen [mitochondrion]. protoporphyrinogen IX transport, no gene assigned.
- PRPP [cytoplasm] <-> PRPP [mitochondrion]. PRPP transport, no gene assigned.
- 5-amino-6-(5-phosphoribitylamino)uracil + H2O -> 5-amino-6-(D-ribitylamino)uracil + phosphate in the cytoplasm. pyrimidine phosphatase, no gene assigned.
- diphosphate [cytoplasm] <-> diphosphate [mitochondrion]. pyrophosphate transport, no gene assigned.
- riboflavin [extracellular] -> riboflavin [cytoplasm]. riboflavin transport, no gene assigned.
- D-ribose [extracellular] -> D-ribose [cytoplasm]. ribose transporter, no gene assigned.
- squalene [cytoplasm] <-> squalene [endoplasmic reticulum]. squalene transport, no gene assigned.
- (S)-2,3-epoxysqualene [endoplasmic reticulum] <-> (S)-2,3-epoxysqualene [cytoplasm]. squalene-2,3-epoxide transport, no gene assigned.
- H2O + TMP -> phosphate + thiamine in the cytoplasm. thiamin phosphatase, encoded by COBRAProtein966 [DIA3].
- ATP + TMP -> ADP + TDP in the cytoplasm. thiamine-phosphate kinase, no gene assigned.
- TDP [cytoplasm] -> TDP [mitochondrion]. thiamine diphosphate transport, encoded by COBRAProtein347 [TPC1]. PMID 12411483.
- trehalose [cytoplasm] <-> trehalose [vacuole]. trehalose vacuolar transport, no gene assigned.
- tryptophol [cytoplasm] <-> tryptophol [extracellular]. tryptophol transport, no gene assigned.
- tryptophol [cytoplasm] <-> tryptophol [mitochondrion]. tryptophol transport, no gene assigned.
- H2O [cytoplasm] <-> H2O [endoplasmic reticulum]. water diffusion, no gene assigned.
- H2O [cytoplasm] <-> H2O [Golgi]. water diffusion, no gene assigned.
- H2O [cytoplasm] <-> H2O [mitochondrion]. water diffusion, no gene assigned.
- H2O [cytoplasm] <-> H2O [nucleus]. water diffusion, no gene assigned.
- H2O [cytoplasm] <-> H2O [peroxisome]. water diffusion, no gene assigned.
- H2O [cytoplasm] <-> H2O [vacuole]. water diffusion, no gene assigned.
- 9H-xanthine [extracellular] <-> 9H-xanthine [cytoplasm]. xanthine transport, no gene assigned.
- 9H-xanthine + PRPP -> diphosphate + xanthosine-5-phosphate in the cytoplasm. xanthine phosphoribosyltransferase (EC 2.4.2.-), encoded by COBRAProtein509 [XPT1]. KEGG R02142.
- H2O + xanthosine-5-phosphate -> phosphate + xanthosine in the cytoplasm. 5'-nucleotidase (XMP), no gene assigned.
- xanthosine [extracellular] -> xanthosine [cytoplasm]. xanthosine transport, no gene assigned.
- CoA [cytoplasm] <-> CoA [lipid particle]. coenzyme A: cytoplasm to LP, no gene assigned. PMID 22672422. KEGG R00197.
- H+ [cytoplasm] -> H+ [mitochondrion]. proton leak, no gene assigned. PMID 22672422.
- 14-demethyllanosterol [extracellular] <-> 14-demethyllanosterol [cytoplasm]. 14-demethyllanosterol transport, no gene assigned.
- octanoate [extracellular] <-> octanoate [cytoplasm]. octanoate (n-C8:0) transport, no gene assigned.
- octanoate [cytoplasm] <-> octanoate [peroxisome]. fatty acid transport, no gene assigned.
- decanoate [extracellular] <-> decanoate [cytoplasm]. decanoate (n-C10:0) transport, no gene assigned.
- decanoate [cytoplasm] <-> decanoate [peroxisome]. fatty acid transport, no gene assigned.
- laurate [extracellular] <-> laurate [cytoplasm]. laurate (n-C12:0) transport, no gene assigned.
- laurate [cytoplasm] <-> laurate [peroxisome]. fatty acid transport, no gene assigned.
- laurate [cytoplasm] <-> laurate [endoplasmic reticulum membrane]. laurate transport, cytoplasm-ER membrane, no gene assigned.
- laurate [endoplasmic reticulum membrane] <-> laurate [lipid particle]. laurate transport, ER membrane-lipid particle, no gene assigned.
- butyrate [extracellular] <-> butyrate [cytoplasm]. butyrate (n-C4:0) transport, no gene assigned.
- butyrate [cytoplasm] <-> butyrate [peroxisome]. butyrate (n-C4:0) transport, cytoplasm-peroxisome, no gene assigned.
- hexanoate [extracellular] <-> hexanoate [cytoplasm]. hexanoate (n-C6:0) transport, no gene assigned.
- hexanoate [cytoplasm] <-> hexanoate [peroxisome]. hexanoate (n-C6:0) transport, cytoplasm-peroxisome, no gene assigned.
- oleate [extracellular] <-> oleate [cytoplasm]. octadecenoate (n-C18:1) transport, no gene assigned.
- oleate -> 0.281459 fatty acid backbone + 0.282467 C18:1 chain in the cytoplasm. oleate [cytoplasm] SLIME rxn, no gene assigned.
- oleate [cytoplasm] <-> oleate [peroxisome]. octadecenoate (n-C18:1) transport, cytoplasm-peroxisome, no gene assigned.
- oleate [cytoplasm] <-> oleate [endoplasmic reticulum membrane]. oleate transport, cytoplasm-ER membrane, no gene assigned.
- oleate [cytoplasm] <-> oleate [lipid particle]. octadecenoate (n-C18:1) transport, cytoplasm-lipid particle, no gene assigned.
- oleate [cell envelope] <-> oleate [cytoplasm]. oleate transport, cell envelope-cytoplasm, no gene assigned.
- malonyl-CoA [cytoplasm] <-> malonyl-CoA [endoplasmic reticulum membrane]. malonyl-CoA transport, cytoplasm-ER membrane, no gene assigned.
- lauroyl-CoA [cytoplasm] <-> lauroyl-CoA [endoplasmic reticulum membrane]. lauroyl-CoA transport, cytoplasm-ER membrane, no gene assigned.
- myristoyl-CoA [cytoplasm] <-> myristoyl-CoA [endoplasmic reticulum membrane]. myristoyl-CoA transport, cytoplasm-ER membrane, no gene assigned.
- palmitoyl-CoA [cytoplasm] <-> palmitoyl-CoA [endoplasmic reticulum membrane]. palmitoyl-CoA transport, cytoplasm-ER membrane, no gene assigned.
- palmitoleoyl-CoA(4-) [cytoplasm] <-> palmitoleoyl-CoA(4-) [endoplasmic reticulum membrane]. palmitoleoyl-CoA transport, cytoplasm-ER membrane, no gene assigned.
- stearoyl-CoA [cytoplasm] <-> stearoyl-CoA [endoplasmic reticulum membrane]. stearoyl-CoA transport, cytoplasm-ER membrane, no gene assigned.
- stearoyl-CoA + sn-2-acyl-1-lysophosphatidylinositol (16:1) <-> CoA + 1-phosphatidyl-1D-myo-inositol (1-18:0, 2-16:1) in the endoplasmic reticulum membrane. lysoPI acyltransferase (1-18:0, 2-16:1), ER membrane (EC 2.3.-.-), encoded by COBRAProtein50 [CST26]. PMID 22345606.
- 1-phosphatidyl-1D-myo-inositol (1-18:0, 2-16:1) [cytoplasm] <-> 1-phosphatidyl-1D-myo-inositol (1-18:0, 2-16:1) [endoplasmic reticulum membrane]. 1-phosphatidyl-1D-myo-inositol (1-18:0, 2-16:1) transport, cytoplasm-ER membrane, no gene assigned.
- 1-phosphatidyl-1D-myo-inositol (1-18:0, 2-16:1) [endoplasmic reticulum membrane] <-> 1-phosphatidyl-1D-myo-inositol (1-18:0, 2-16:1) [Golgi membrane]. 1-phosphatidyl-1D-myo-inositol (1-18:0, 2-16:1) transport, ER membrane-Golgi membrane, no gene assigned.
- ceramide-1 (C24) [Golgi] + 1-phosphatidyl-1D-myo-inositol (1-18:0, 2-16:1) [Golgi membrane] -> inositol-P-ceramide A (C24) [Golgi] + diglyceride (1-18:0, 2-16:1) [Golgi membrane]. IPC synthase (PI (1-18:0, 2-16:1) ceramide-1 (C24)) (EC 2.-.-.-), encoded by COBRAProtein209 [KEI1] and COBRAProtein520 [AUR1]. PMID 18296751, 9092515.
- inositol-P-ceramide A (C24) [Golgi] -> 0.894264 inositol-P-ceramide backbone [Golgi] + 0.284483 C18:0 chain [cytoplasm] + 0.368644 C24:0 chain [cytoplasm]. inositol-P-ceramide A (C24) [Golgi] SLIME rxn, no gene assigned.
- inositol-P-ceramide A (C24) [Golgi] <-> inositol-P-ceramide A (C24) [endoplasmic reticulum]. IPC transport, no gene assigned.
- ceramide-1 (C26) [Golgi] + 1-phosphatidyl-1D-myo-inositol (1-18:0, 2-16:1) [Golgi membrane] -> inositol-P-ceramide A (C26) [Golgi] + diglyceride (1-18:0, 2-16:1) [Golgi membrane]. IPC synthase (PI (1-18:0, 2-16:1) ceramide-1 (C26)) (EC 2.-.-.-), encoded by COBRAProtein209 [KEI1] and COBRAProtein520 [AUR1]. PMID 18296751, 9092515.
- inositol-P-ceramide A (C26) [Golgi] -> 0.922318 inositol-P-ceramide backbone [Golgi] + 0.284483 C18:0 chain [cytoplasm] + 0.396698 C26:0 chain [cytoplasm]. inositol-P-ceramide A (C26) [Golgi] SLIME rxn, no gene assigned.
- inositol-P-ceramide A (C26) [Golgi] <-> inositol-P-ceramide A (C26) [endoplasmic reticulum]. IPC transport, no gene assigned.
- ceramide-2 (C24) [Golgi] + 1-phosphatidyl-1D-myo-inositol (1-18:0, 2-16:1) [Golgi membrane] -> inositol-P-ceramide B (C24) [Golgi] + diglyceride (1-18:0, 2-16:1) [Golgi membrane]. IPC synthase (PI (1-18:0, 2-16:1) ceramide-2 (C24)) (EC 2.-.-.-), encoded by COBRAProtein209 [KEI1] and COBRAProtein520 [AUR1]. PMID 18296751, 9092515.
- inositol-P-ceramide B (C24) [Golgi] -> 0.910264 inositol-P-ceramide backbone [Golgi] + 0.284483 C18:0 chain [cytoplasm] + 0.368644 C24:0 chain [cytoplasm]. inositol-P-ceramide B (C24) [Golgi] SLIME rxn, no gene assigned.
- inositol-P-ceramide B (C24) [Golgi] <-> inositol-P-ceramide B (C24) [endoplasmic reticulum]. IPC transport, no gene assigned.
- ceramide-2 (C26) [Golgi] + 1-phosphatidyl-1D-myo-inositol (1-18:0, 2-16:1) [Golgi membrane] -> inositol-P-ceramide B (C26) [Golgi] + diglyceride (1-18:0, 2-16:1) [Golgi membrane]. IPC synthase (PI (1-18:0, 2-16:1) ceramide-2 (C26)) (EC 2.-.-.-), encoded by COBRAProtein209 [KEI1] and COBRAProtein520 [AUR1]. PMID 18296751, 9092515.
- inositol-P-ceramide B (C26) [Golgi] -> 0.938317 inositol-P-ceramide backbone [Golgi] + 0.284483 C18:0 chain [cytoplasm] + 0.396698 C26:0 chain [cytoplasm]. inositol-P-ceramide B (C26) [Golgi] SLIME rxn, no gene assigned.
- inositol-P-ceramide B (C26) [Golgi] <-> inositol-P-ceramide B (C26) [endoplasmic reticulum]. IPC transport, no gene assigned.
- ceramide-4 (C24) [Golgi] + 1-phosphatidyl-1D-myo-inositol (1-18:0, 2-16:1) [Golgi membrane] -> inositol-P-ceramide D (C24) [Golgi] + diglyceride (1-18:0, 2-16:1) [Golgi membrane]. IPC synthase (PI (1-18:0, 2-16:1) ceramide-4 (C24)) (EC 2.-.-.-), encoded by COBRAProtein209 [KEI1] and COBRAProtein520 [AUR1]. PMID 18296751, 9092515.
- inositol-P-ceramide D (C24) [Golgi] -> 0.942262 inositol-P-ceramide backbone [Golgi] + 0.284483 C18:0 chain [cytoplasm] + 0.368644 C24:0 chain [cytoplasm]. inositol-P-ceramide D (C24) [Golgi] SLIME rxn, no gene assigned.
- inositol-P-ceramide D (C24) [Golgi] <-> inositol-P-ceramide D (C24) [endoplasmic reticulum]. IPC transport, no gene assigned.
- ceramide-4 (C26) [Golgi] + 1-phosphatidyl-1D-myo-inositol (1-18:0, 2-16:1) [Golgi membrane] -> inositol-P-ceramide D (C26) [Golgi] + diglyceride (1-18:0, 2-16:1) [Golgi membrane]. IPC synthase (PI (1-18:0, 2-16:1) ceramide-4 (C26)) (EC 2.-.-.-), encoded by COBRAProtein209 [KEI1] and COBRAProtein520 [AUR1]. PMID 18296751, 9092515.
- inositol-P-ceramide D (C26) [Golgi] -> 0.970316 inositol-P-ceramide backbone [Golgi] + 0.284483 C18:0 chain [cytoplasm] + 0.396698 C26:0 chain [cytoplasm]. inositol-P-ceramide D (C26) [Golgi] SLIME rxn, no gene assigned.
- inositol-P-ceramide D (C26) [Golgi] <-> inositol-P-ceramide D (C26) [endoplasmic reticulum]. IPC transport, no gene assigned.
- 1-phosphatidyl-1D-myo-inositol (1-18:0, 2-16:1) [endoplasmic reticulum membrane] <-> 1-phosphatidyl-1D-myo-inositol (1-18:0, 2-16:1) [vacuolar membrane]. 1-phosphatidyl-1D-myo-inositol (1-18:0, 2-16:1) transport, ER membrane-vacuolar membrane, no gene assigned.
- 1-phosphatidyl-1D-myo-inositol (1-18:0, 2-16:1) [endoplasmic reticulum membrane] <-> 1-phosphatidyl-1D-myo-inositol (1-18:0, 2-16:1) [cell envelope]. 1-phosphatidyl-1D-myo-inositol (1-18:0, 2-16:1) transport, ER membrane-cell envelope, no gene assigned.
- 1-phosphatidyl-1D-myo-inositol (1-18:0, 2-16:1) [endoplasmic reticulum membrane] <-> 1-phosphatidyl-1D-myo-inositol (1-18:0, 2-16:1) [nucleus]. 1-phosphatidyl-1D-myo-inositol (1-18:0, 2-16:1) transport, ER membrane-nucleus, no gene assigned.
- stearoyl-CoA + sn-2-acyl-1-lysophosphatidylinositol (18:1) <-> CoA + 1-phosphatidyl-1D-myo-inositol (1-18:0, 2-18:1) in the endoplasmic reticulum membrane. lysoPI acyltransferase (1-18:0, 2-18:1), ER membrane (EC 2.3.-.-), encoded by COBRAProtein50 [CST26]. PMID 22345606.
- 1-phosphatidyl-1D-myo-inositol (1-18:0, 2-18:1) [cytoplasm] <-> 1-phosphatidyl-1D-myo-inositol (1-18:0, 2-18:1) [endoplasmic reticulum membrane]. 1-phosphatidyl-1D-myo-inositol (1-18:0, 2-18:1) transport, cytoplasm-ER membrane, no gene assigned.
- 1-phosphatidyl-1D-myo-inositol (1-18:0, 2-18:1) [endoplasmic reticulum membrane] <-> 1-phosphatidyl-1D-myo-inositol (1-18:0, 2-18:1) [Golgi membrane]. 1-phosphatidyl-1D-myo-inositol (1-18:0, 2-18:1) transport, ER membrane-Golgi membrane, no gene assigned.
- ceramide-1 (C24) [Golgi] + 1-phosphatidyl-1D-myo-inositol (1-18:0, 2-18:1) [Golgi membrane] -> inositol-P-ceramide A (C24) [Golgi] + diglyceride (1-18:0, 2-18:1) [Golgi membrane]. IPC synthase (PI (1-18:0, 2-18:1) ceramide-1 (C24)) (EC 2.-.-.-), encoded by COBRAProtein209 [KEI1] and COBRAProtein520 [AUR1]. PMID 18296751, 9092515.
- ceramide-1 (C26) [Golgi] + 1-phosphatidyl-1D-myo-inositol (1-18:0, 2-18:1) [Golgi membrane] -> inositol-P-ceramide A (C26) [Golgi] + diglyceride (1-18:0, 2-18:1) [Golgi membrane]. IPC synthase (PI (1-18:0, 2-18:1) ceramide-1 (C26)) (EC 2.-.-.-), encoded by COBRAProtein209 [KEI1] and COBRAProtein520 [AUR1]. PMID 18296751, 9092515.
- ceramide-2 (C24) [Golgi] + 1-phosphatidyl-1D-myo-inositol (1-18:0, 2-18:1) [Golgi membrane] -> inositol-P-ceramide B (C24) [Golgi] + diglyceride (1-18:0, 2-18:1) [Golgi membrane]. IPC synthase (PI (1-18:0, 2-18:1) ceramide-2 (C24)) (EC 2.-.-.-), encoded by COBRAProtein209 [KEI1] and COBRAProtein520 [AUR1]. PMID 18296751, 9092515.
- ceramide-2 (C26) [Golgi] + 1-phosphatidyl-1D-myo-inositol (1-18:0, 2-18:1) [Golgi membrane] -> inositol-P-ceramide B (C26) [Golgi] + diglyceride (1-18:0, 2-18:1) [Golgi membrane]. IPC synthase (PI (1-18:0, 2-18:1) ceramide-2 (C26)) (EC 2.-.-.-), encoded by COBRAProtein209 [KEI1] and COBRAProtein520 [AUR1]. PMID 18296751, 9092515.
- ceramide-4 (C24) [Golgi] + 1-phosphatidyl-1D-myo-inositol (1-18:0, 2-18:1) [Golgi membrane] -> inositol-P-ceramide D (C24) [Golgi] + diglyceride (1-18:0, 2-18:1) [Golgi membrane]. IPC synthase (PI (1-18:0, 2-18:1) ceramide-4 (C24)) (EC 2.-.-.-), encoded by COBRAProtein209 [KEI1] and COBRAProtein520 [AUR1]. PMID 18296751, 9092515.
- ceramide-4 (C26) [Golgi] + 1-phosphatidyl-1D-myo-inositol (1-18:0, 2-18:1) [Golgi membrane] -> inositol-P-ceramide D (C26) [Golgi] + diglyceride (1-18:0, 2-18:1) [Golgi membrane]. IPC synthase (PI (1-18:0, 2-18:1) ceramide-4 (C26)) (EC 2.-.-.-), encoded by COBRAProtein209 [KEI1] and COBRAProtein520 [AUR1]. PMID 18296751, 9092515.
- 1-phosphatidyl-1D-myo-inositol (1-18:0, 2-18:1) [endoplasmic reticulum membrane] <-> 1-phosphatidyl-1D-myo-inositol (1-18:0, 2-18:1) [vacuolar membrane]. 1-phosphatidyl-1D-myo-inositol (1-18:0, 2-18:1) transport, ER membrane-vacuolar membrane, no gene assigned.
- 1-phosphatidyl-1D-myo-inositol (1-18:0, 2-18:1) [endoplasmic reticulum membrane] <-> 1-phosphatidyl-1D-myo-inositol (1-18:0, 2-18:1) [cell envelope]. 1-phosphatidyl-1D-myo-inositol (1-18:0, 2-18:1) transport, ER membrane-cell envelope, no gene assigned.
- 1-phosphatidyl-1D-myo-inositol (1-18:0, 2-18:1) [endoplasmic reticulum membrane] <-> 1-phosphatidyl-1D-myo-inositol (1-18:0, 2-18:1) [nucleus]. 1-phosphatidyl-1D-myo-inositol (1-18:0, 2-18:1) transport, ER membrane-nucleus, no gene assigned.
- oleoyl-CoA [cytoplasm] <-> oleoyl-CoA [endoplasmic reticulum membrane]. oleoyl-CoA transport, cytoplasm-ER membrane, no gene assigned.
- H+ [cytoplasm] <-> H+ [endoplasmic reticulum membrane]. H+ transport, cytoplasm-ER membrane, no gene assigned.
- H2O [cytoplasm] <-> H2O [endoplasmic reticulum membrane]. H2O transport, cytoplasm-ER membrane, no gene assigned.
- CO2 [cytoplasm] <-> CO2 [endoplasmic reticulum membrane]. CO2 transport, cytoplasm-ER membrane, no gene assigned.
- CoA [cytoplasm] <-> CoA [endoplasmic reticulum membrane]. coenzyme A transport, cytoplasm-ER membrane, no gene assigned.
- NADPH [cytoplasm] <-> NADPH [endoplasmic reticulum membrane]. NADPH transport, cytoplasm-ER membrane, no gene assigned.
- oxygen [cytoplasm] <-> oxygen [endoplasmic reticulum membrane]. O2 transport, cytoplasm-ER membrane, no gene assigned.
- NADH [cytoplasm] <-> NADH [endoplasmic reticulum membrane]. NADH transport, cytoplasm-ER membrane, no gene assigned.
- NAD [cytoplasm] <-> NAD [endoplasmic reticulum membrane]. NAD transport, cytoplasm-ER membrane, no gene assigned.
- glycerol 3-phosphate [cytoplasm] <-> glycerol 3-phosphate [endoplasmic reticulum membrane]. glycerol 3-phosphate transport, cytoplasm-ER membrane, no gene assigned.
- diphosphate [cytoplasm] <-> diphosphate [endoplasmic reticulum membrane]. diphosphate transport, cytoplasm-ER membrane, no gene assigned.
- phosphate [cytoplasm] <-> phosphate [endoplasmic reticulum membrane]. phosphate transport, cytoplasm-ER membrane, no gene assigned.
- CTP [cytoplasm] <-> CTP [endoplasmic reticulum membrane]. CTP transport, cytoplasm-ER membrane, no gene assigned.
- CMP [cytoplasm] <-> CMP [endoplasmic reticulum membrane]. CMP transport, cytoplasm-ER membrane, no gene assigned.
- CDP-ethanolamine [cytoplasm] <-> CDP-ethanolamine [endoplasmic reticulum membrane]. CDP-ethanolamine transport, cytoplasm-ER membrane, no gene assigned.
- CDP-choline [cytoplasm] <-> CDP-choline [endoplasmic reticulum membrane]. CDP-choline transport, cytoplasm-ER membrane, no gene assigned.
- ATP [cytoplasm] <-> ATP [endoplasmic reticulum membrane]. ATP transport, cytoplasm-ER membrane, no gene assigned.
- AMP [cytoplasm] <-> AMP [endoplasmic reticulum membrane]. AMP transport, cytoplasm-ER membrane, no gene assigned.
- 1-phosphatidyl-1D-myo-inositol (1-16:0, 2-16:1) [cytoplasm] <-> 1-phosphatidyl-1D-myo-inositol (1-16:0, 2-16:1) [endoplasmic reticulum membrane]. 1-phosphatidyl-1D-myo-inositol (1-16:0, 2-16:1) transport, cytoplasm-ER membrane, no gene assigned.
- 1-phosphatidyl-1D-myo-inositol (1-16:0, 2-16:1) [endoplasmic reticulum membrane] <-> 1-phosphatidyl-1D-myo-inositol (1-16:0, 2-16:1) [Golgi membrane]. 1-phosphatidyl-1D-myo-inositol (1-16:0, 2-16:1) transport, ER membrane-Golgi membrane, no gene assigned.
- ceramide-1 (C24) [Golgi] + 1-phosphatidyl-1D-myo-inositol (1-16:0, 2-16:1) [Golgi membrane] -> inositol-P-ceramide A (C24) [Golgi] + diglyceride (1-16:0, 2-16:1) [Golgi membrane]. IPC synthase (PI (1-16:0, 2-16:1) ceramide-1 (C24)) (EC 2.-.-.-), encoded by COBRAProtein209 [KEI1] and COBRAProtein520 [AUR1]. PMID 18296751, 9092515.
- ceramide-1 (C26) [Golgi] + 1-phosphatidyl-1D-myo-inositol (1-16:0, 2-16:1) [Golgi membrane] -> inositol-P-ceramide A (C26) [Golgi] + diglyceride (1-16:0, 2-16:1) [Golgi membrane]. IPC synthase (PI (1-16:0, 2-16:1) ceramide-1 (C26)) (EC 2.-.-.-), encoded by COBRAProtein209 [KEI1] and COBRAProtein520 [AUR1]. PMID 18296751, 9092515.
- ceramide-2 (C24) [Golgi] + 1-phosphatidyl-1D-myo-inositol (1-16:0, 2-16:1) [Golgi membrane] -> inositol-P-ceramide B (C24) [Golgi] + diglyceride (1-16:0, 2-16:1) [Golgi membrane]. IPC synthase (PI (1-16:0, 2-16:1) ceramide-2 (C24)) (EC 2.-.-.-), encoded by COBRAProtein209 [KEI1] and COBRAProtein520 [AUR1]. PMID 18296751, 9092515.
- ceramide-2 (C26) [Golgi] + 1-phosphatidyl-1D-myo-inositol (1-16:0, 2-16:1) [Golgi membrane] -> inositol-P-ceramide B (C26) [Golgi] + diglyceride (1-16:0, 2-16:1) [Golgi membrane]. IPC synthase (PI (1-16:0, 2-16:1) ceramide-2 (C26)) (EC 2.-.-.-), encoded by COBRAProtein209 [KEI1] and COBRAProtein520 [AUR1]. PMID 18296751, 9092515.
- ceramide-4 (C24) [Golgi] + 1-phosphatidyl-1D-myo-inositol (1-16:0, 2-16:1) [Golgi membrane] -> inositol-P-ceramide D (C24) [Golgi] + diglyceride (1-16:0, 2-16:1) [Golgi membrane]. IPC synthase (PI (1-16:0, 2-16:1) ceramide-4 (C24)) (EC 2.-.-.-), encoded by COBRAProtein209 [KEI1] and COBRAProtein520 [AUR1]. PMID 18296751, 9092515.
- ceramide-4 (C26) [Golgi] + 1-phosphatidyl-1D-myo-inositol (1-16:0, 2-16:1) [Golgi membrane] -> inositol-P-ceramide D (C26) [Golgi] + diglyceride (1-16:0, 2-16:1) [Golgi membrane]. IPC synthase (PI (1-16:0, 2-16:1) ceramide-4 (C26)) (EC 2.-.-.-), encoded by COBRAProtein209 [KEI1] and COBRAProtein520 [AUR1]. PMID 18296751, 9092515.
- 1-phosphatidyl-1D-myo-inositol (1-16:0, 2-16:1) [endoplasmic reticulum membrane] <-> 1-phosphatidyl-1D-myo-inositol (1-16:0, 2-16:1) [vacuolar membrane]. 1-phosphatidyl-1D-myo-inositol (1-16:0, 2-16:1) transport, ER membrane-vacuolar membrane, no gene assigned.
- 1-phosphatidyl-1D-myo-inositol (1-16:0, 2-16:1) [endoplasmic reticulum membrane] <-> 1-phosphatidyl-1D-myo-inositol (1-16:0, 2-16:1) [cell envelope]. 1-phosphatidyl-1D-myo-inositol (1-16:0, 2-16:1) transport, ER membrane-cell envelope, no gene assigned.
- 1-phosphatidyl-1D-myo-inositol (1-16:0, 2-16:1) [endoplasmic reticulum membrane] <-> 1-phosphatidyl-1D-myo-inositol (1-16:0, 2-16:1) [nucleus]. 1-phosphatidyl-1D-myo-inositol (1-16:0, 2-16:1) transport, ER membrane-nucleus, no gene assigned.
- 1-phosphatidyl-1D-myo-inositol (1-16:1, 2-16:1) [cytoplasm] <-> 1-phosphatidyl-1D-myo-inositol (1-16:1, 2-16:1) [endoplasmic reticulum membrane]. 1-phosphatidyl-1D-myo-inositol (1-16:1, 2-16:1) transport, cytoplasm-ER membrane, no gene assigned.
- 1-phosphatidyl-1D-myo-inositol (1-16:1, 2-16:1) [endoplasmic reticulum membrane] <-> 1-phosphatidyl-1D-myo-inositol (1-16:1, 2-16:1) [Golgi membrane]. 1-phosphatidyl-1D-myo-inositol (1-16:1, 2-16:1) transport, ER membrane-Golgi membrane, no gene assigned.
- ceramide-1 (C24) [Golgi] + 1-phosphatidyl-1D-myo-inositol (1-16:1, 2-16:1) [Golgi membrane] -> inositol-P-ceramide A (C24) [Golgi] + diglyceride (1-16:1, 2-16:1) [Golgi membrane]. IPC synthase (PI (1-16:1, 2-16:1) ceramide-1 (C24)) (EC 2.-.-.-), encoded by COBRAProtein209 [KEI1] and COBRAProtein520 [AUR1]. PMID 18296751, 9092515.
- ceramide-1 (C26) [Golgi] + 1-phosphatidyl-1D-myo-inositol (1-16:1, 2-16:1) [Golgi membrane] -> inositol-P-ceramide A (C26) [Golgi] + diglyceride (1-16:1, 2-16:1) [Golgi membrane]. IPC synthase (PI (1-16:1, 2-16:1) ceramide-1 (C26)) (EC 2.-.-.-), encoded by COBRAProtein209 [KEI1] and COBRAProtein520 [AUR1]. PMID 18296751, 9092515.